One subsystem of Vibrionaceae_NWS_MAG_00017_testmultiplegenomes (TheMEMOLab/SalmonMicrobialGenomeAtlas_SMGA), a genome-scale metabolic model of an organism or community that the file does not name: 94 reactions and 73 genes.

1. Demand for ATP, Cytosolic
   ATP + Water => ADP + proton + hydrogenphosphate  (cytosol)

2. DNA replication
   => DNA replication  (cytosol)
   Genes: Vibrionaceae_NWS_MAG_00017__testmultiplegenomes.RAST.CDS.2454 or ((Vibrionaceae_NWS_MAG_00017__testmultiplegenomes.RAST.CDS.491 or Vibrionaceae_NWS_MAG_00017__testmultiplegenomes.RAST.CDS.935 or Vibrionaceae_NWS_MAG_00017__testmultiplegenomes.RAST.CDS.527 or Vibrionaceae_NWS_MAG_00017__testmultiplegenomes.RAST.CDS.2740) and (Vibrionaceae_NWS_MAG_00017__testmultiplegenomes.RAST.CDS.14 or Vibrionaceae_NWS_MAG_00017__testmultiplegenomes.RAST.CDS.2707) and Vibrionaceae_NWS_MAG_00017__testmultiplegenomes.RAST.CDS.2226 and Vibrionaceae_NWS_MAG_00017__testmultiplegenomes.RAST.CDS.2932 and Vibrionaceae_NWS_MAG_00017__testmultiplegenomes.RAST.CDS.2136 and Vibrionaceae_NWS_MAG_00017__testmultiplegenomes.RAST.CDS.2558 and Vibrionaceae_NWS_MAG_00017__testmultiplegenomes.RAST.CDS.1205 and (Vibrionaceae_NWS_MAG_00017__testmultiplegenomes.RAST.CDS.3206 or Vibrionaceae_NWS_MAG_00017__testmultiplegenomes.RAST.CDS.950)) or Vibrionaceae_NWS_MAG_00017__testmultiplegenomes.RAST.CDS.2197 or Vibrionaceae_NWS_MAG_00017__testmultiplegenomes.RAST.CDS.1960 or Vibrionaceae_NWS_MAG_00017__testmultiplegenomes.RAST.CDS.1318

3. Protein biosynthesis
   => Protein biosynthesis  (cytosol)
   Genes: ((Vibrionaceae_NWS_MAG_00017__testmultiplegenomes.RAST.CDS.3104 or Vibrionaceae_NWS_MAG_00017__testmultiplegenomes.RAST.CDS.579) and Vibrionaceae_NWS_MAG_00017__testmultiplegenomes.RAST.CDS.1320 and Vibrionaceae_NWS_MAG_00017__testmultiplegenomes.RAST.CDS.578 and (Vibrionaceae_NWS_MAG_00017__testmultiplegenomes.RAST.CDS.2685 or Vibrionaceae_NWS_MAG_00017__testmultiplegenomes.RAST.CDS.2586) and Vibrionaceae_NWS_MAG_00017__testmultiplegenomes.RAST.CDS.2808 and (Vibrionaceae_NWS_MAG_00017__testmultiplegenomes.RAST.CDS.325 or Vibrionaceae_NWS_MAG_00017__testmultiplegenomes.RAST.CDS.1437) and Vibrionaceae_NWS_MAG_00017__testmultiplegenomes.RAST.CDS.2978 and (Vibrionaceae_NWS_MAG_00017__testmultiplegenomes.RAST.CDS.908 or Vibrionaceae_NWS_MAG_00017__testmultiplegenomes.RAST.CDS.3089) and Vibrionaceae_NWS_MAG_00017__testmultiplegenomes.RAST.CDS.1513 and Vibrionaceae_NWS_MAG_00017__testmultiplegenomes.RAST.CDS.2485 and (Vibrionaceae_NWS_MAG_00017__testmultiplegenomes.RAST.CDS.804 or Vibrionaceae_NWS_MAG_00017__testmultiplegenomes.RAST.CDS.575 or Vibrionaceae_NWS_MAG_00017__testmultiplegenomes.RAST.CDS.2556) and (Vibrionaceae_NWS_MAG_00017__testmultiplegenomes.RAST.CDS.1362 or Vibrionaceae_NWS_MAG_00017__testmultiplegenomes.RAST.CDS.2574) and Vibrionaceae_NWS_MAG_00017__testmultiplegenomes.RAST.CDS.1248 and Vibrionaceae_NWS_MAG_00017__testmultiplegenomes.RAST.CDS.570 and Vibrionaceae_NWS_MAG_00017__testmultiplegenomes.RAST.CDS.1075 and Vibrionaceae_NWS_MAG_00017__testmultiplegenomes.RAST.CDS.1959 and (Vibrionaceae_NWS_MAG_00017__testmultiplegenomes.RAST.CDS.3276 or Vibrionaceae_NWS_MAG_00017__testmultiplegenomes.RAST.CDS.1245) and Vibrionaceae_NWS_MAG_00017__testmultiplegenomes.RAST.CDS.1077 and Vibrionaceae_NWS_MAG_00017__testmultiplegenomes.RAST.CDS.251 and Vibrionaceae_NWS_MAG_00017__testmultiplegenomes.RAST.CDS.569 and Vibrionaceae_NWS_MAG_00017__testmultiplegenomes.RAST.CDS.567 and Vibrionaceae_NWS_MAG_00017__testmultiplegenomes.RAST.CDS.2502 and Vibrionaceae_NWS_MAG_00017__testmultiplegenomes.RAST.CDS.2503 and Vibrionaceae_NWS_MAG_00017__testmultiplegenomes.RAST.CDS.568 and (Vibrionaceae_NWS_MAG_00017__testmultiplegenomes.RAST.CDS.1996 or Vibrionaceae_NWS_MAG_00017__testmultiplegenomes.RAST.CDS.409) and Vibrionaceae_NWS_MAG_00017__testmultiplegenomes.RAST.CDS.1385 and Vibrionaceae_NWS_MAG_00017__testmultiplegenomes.RAST.CDS.1125 and Vibrionaceae_NWS_MAG_00017__testmultiplegenomes.RAST.CDS.127 and Vibrionaceae_NWS_MAG_00017__testmultiplegenomes.RAST.CDS.324 and Vibrionaceae_NWS_MAG_00017__testmultiplegenomes.RAST.CDS.1206 and (Vibrionaceae_NWS_MAG_00017__testmultiplegenomes.RAST.CDS.1494 or Vibrionaceae_NWS_MAG_00017__testmultiplegenomes.RAST.CDS.1099) and Vibrionaceae_NWS_MAG_00017__testmultiplegenomes.RAST.CDS.1495 and (Vibrionaceae_NWS_MAG_00017__testmultiplegenomes.RAST.CDS.1980 or Vibrionaceae_NWS_MAG_00017__testmultiplegenomes.RAST.CDS.2335) and Vibrionaceae_NWS_MAG_00017__testmultiplegenomes.RAST.CDS.953 and Vibrionaceae_NWS_MAG_00017__testmultiplegenomes.RAST.CDS.1281) or Vibrionaceae_NWS_MAG_00017__testmultiplegenomes.RAST.CDS.2216 or Vibrionaceae_NWS_MAG_00017__testmultiplegenomes.RAST.CDS.2194

4. RNA transcription
   => RNA transcription  (cytosol)
   Genes: Vibrionaceae_NWS_MAG_00017__testmultiplegenomes.RAST.CDS.1851 and (Vibrionaceae_NWS_MAG_00017__testmultiplegenomes.RAST.CDS.125 or Vibrionaceae_NWS_MAG_00017__testmultiplegenomes.RAST.CDS.126 or Vibrionaceae_NWS_MAG_00017__testmultiplegenomes.RAST.CDS.2971 or Vibrionaceae_NWS_MAG_00017__testmultiplegenomes.RAST.CDS.64 or Vibrionaceae_NWS_MAG_00017__testmultiplegenomes.RAST.CDS.1300) and Vibrionaceae_NWS_MAG_00017__testmultiplegenomes.RAST.CDS.1881 and Vibrionaceae_NWS_MAG_00017__testmultiplegenomes.RAST.CDS.1529 and (Vibrionaceae_NWS_MAG_00017__testmultiplegenomes.RAST.CDS.64 or Vibrionaceae_NWS_MAG_00017__testmultiplegenomes.RAST.CDS.2971 or Vibrionaceae_NWS_MAG_00017__testmultiplegenomes.RAST.CDS.1300 or Vibrionaceae_NWS_MAG_00017__testmultiplegenomes.RAST.CDS.125 or Vibrionaceae_NWS_MAG_00017__testmultiplegenomes.RAST.CDS.126)

Boundary reactions, cytosol, leaves the system: 5-deoxyribose; 5-Methylthio-D-ribose.

Boundary reactions, extracellular space, both ways: 1,5-Diaminopentane; 4-Aminobutanoate; Acetate; Acetaldehyde; N-acetyl-D-glucosamine; Adenosylcobalamin; D-alanine; L-alanine; D-Alanyl-D-alanine; L-arabinose; Arbutin; L-arginine; L-aspartate; Biotin; calcium(2+); Cob(I)alamin; Cadmium; cellobiose; L-cysteinylglycine; Choline; N,N-diacetylchitobiose; Chloride; Carbon dioxide; Co2+; Cu2+; Deoxycytidine; Ethanol; Fe2+; Fe3+; Formate; D-Fructose; Fumarate; D-Galactose; galactitol; D-Glucosamine; glycolaldehyde; D-glucose; L-glutamate; Glycine; glycine betaine; proton; Water; Hexadecanoate (n-C16:0); Hg2+; L-isoleucine; potassium; D-lactate; L-lysine; L-malate; Maltose; D-Mannose; magnesium; Mn2+; D-Mannitol; Sodium; Ammonium; nickel; O2; octadecanoate (n-C18:0); Ornithine; oxalate(2-); Lead; L-phenylalanine; Protoheme; hydrogenphosphate; (R)-Pantothenate; Diphosphate; Phenylpropanoate; Putrescine; Riboflavin; Salicin; D-glucitol; L-serine; Siroheme; sulfate; Spermidine; Succinate; Sucrose; Thiamin; Trehalose; L-tryptophan; tetradecanoate (n-C14:0); L-tyrosine; Urea; L-valine; aldehydo-D-xylose; Zinc.

Boundary reactions, cytosol, both ways: Produced biomass.

Subsystem: Exchange/demand reaction